A KEGG organism pathway
Organism: Roseibium porphyridii (Prokaryotes > Bacteria > Alphaproteobacteria > Roseibium) (part 5 of 9)
Genes are placed on KEGG's reference pathway by orthology. The organism may not use every step.

Reaction sequence 71
8. 5-Methoxy-2-methyl-3-(all-trans-polyprenyl)benzene-1,4-diol <=> 3-Demethylubiquinol. 5-Methoxy-2-methyl-3-(all-trans-polyprenyl)benzene-1,4-diol + Prephenate + Acceptor <=> 3-Demethylubiquinol + Phenylpyruvate + CO2 + Reduced acceptor (R13441, EC 1.97.1.15). Catalysed by 2-(all-trans-polyprenyl)phenol 6-hydroxylase (prephenate) UbiU: K1718_25665; 2-(all-trans-polyprenyl)phenol 6-hydroxylase (prephenate) UbiV: K1718_25670.
9. 3-Demethylubiquinol <=> Ubiquinol. S-Adenosyl-L-methionine + 3-Demethylubiquinol <=> S-Adenosyl-L-homocysteine + Ubiquinol (R12657, EC 2.1.1.64). Catalysed by 2-polyprenyl-6-hydroxyphenyl methylase / 3-demethylubiquinone-9 3-methyltransferase: ubiG.

Reaction sequence 72
1. L-Glutamine <=> Carbamoyl phosphate. 2 ATP + L-Glutamine + HCO3- + H2O <=> 2 ADP + Orthophosphate + L-Glutamate + Carbamoyl phosphate (R00575, EC 6.3.5.5). Catalysed by carbamoyl-phosphate synthase large subunit: carB (K1718_09180); carbamoyl-phosphate synthase small subunit: carA (K1718_09195).
2. Carbamoyl phosphate <=> N-Carbamoyl-L-aspartate. Carbamoyl phosphate + L-Aspartate <=> Orthophosphate + N-Carbamoyl-L-aspartate (R01397, EC 2.1.3.2). Catalysed by aspartate carbamoyltransferase catalytic subunit: K1718_17530.
3. N-Carbamoyl-L-aspartate <=> (S)-Dihydroorotate. (S)-Dihydroorotate + H2O <=> N-Carbamoyl-L-aspartate (R01993, EC 3.5.2.3). Catalysed by dihydroorotase: K1718_17535, K1718_22270.
4. (S)-Dihydroorotate <=> Orotate. (S)-Dihydroorotate + Quinone <=> Orotate + Hydroquinone (R01868, EC 1.3.5.2). Catalysed by dihydroorotate dehydrogenase: K1718_21590.
5. Orotate + 5-Phospho-alpha-D-ribose 1-diphosphate <=> Orotidine 5'-phosphate. Orotidine 5'-phosphate + Diphosphate <=> Orotate + 5-Phospho-alpha-D-ribose 1-diphosphate (R01870, EC 2.4.2.10). Catalysed by orotate phosphoribosyltransferase: pyrE (K1718_18875).
6. Orotidine 5'-phosphate <=> UMP. Orotidine 5'-phosphate <=> UMP + CO2 (R00965, EC 4.1.1.23). Catalysed by orotidine-5'-phosphate decarboxylase: pyrF (K1718_01440).

Reaction sequence 73 (genes listed for only part of it)
1. L-Leucine <=> 4-Methyl-2-oxopentanoate. L-Leucine + 2-Oxoglutarate <=> 4-Methyl-2-oxopentanoate + L-Glutamate (R01090, EC 2.6.1.42). Catalysed by branched-chain amino acid aminotransferase: K1718_08725, K1718_12375.
2. 4-Methyl-2-oxopentanoate + Enzyme N6-(lipoyl)lysine => [Dihydrolipoyllysine-residue (2-methylpropanoyl)transferase] S-(3-methylbutanoyl)dihydrolipoyllysine. Reaction R07601 then R07602. No gene is listed for this step.
3. [Dihydrolipoyllysine-residue (2-methylpropanoyl)transferase] S-(3-methylbutanoyl)dihydrolipoyllysine <=> 3-Methylbutanoyl-CoA + Enzyme N6-(dihydrolipoyl)lysine. Reaction R04097. No gene is listed for this step.
4. Enzyme N6-(dihydrolipoyl)lysine <=> Enzyme N6-(lipoyl)lysine. Reaction R07618 (lpdA), as in step 6 of reaction sequence 2.
5. From the product of step 3: 3-Methylbutanoyl-CoA <=> 3-Methylcrotonyl-CoA. 3-Methylbutanoyl-CoA + FAD <=> 3-Methylcrotonyl-CoA + FADH2 (R04095, EC 1.3.8.4, 1.3.8.7). Catalysed by acyl-CoA dehydrogenase: K1718_00775, K1718_01225, K1718_06850; isovaleryl-CoA dehydrogenase: K1718_13925.
6. 3-Methylcrotonyl-CoA <=> 3-Methylglutaconyl-CoA. ATP + 3-Methylcrotonyl-CoA + HCO3- <=> ADP + Orthophosphate + 3-Methylglutaconyl-CoA (R04138, EC 6.4.1.4). Catalysed by 3-methylcrotonyl-CoA carboxylase alpha subunit: K1718_04090; 3-methylcrotonyl-CoA carboxylase beta subunit: K1718_04110.
7. 3-Methylglutaconyl-CoA <=> (S)-3-Hydroxy-3-methylglutaryl-CoA. (S)-3-Hydroxy-3-methylglutaryl-CoA <=> 3-Methylglutaconyl-CoA + H2O (R02085, EC 4.2.1.18). Catalysed by methylglutaconyl-CoA hydratase: K1718_04075.
8. (S)-3-Hydroxy-3-methylglutaryl-CoA <=> Acetoacetate. (S)-3-Hydroxy-3-methylglutaryl-CoA <=> Acetyl-CoA + Acetoacetate (R01360, EC 4.1.3.4). Catalysed by hydroxymethylglutaryl-CoA lyase: K1718_04080.

Reaction sequence 74
1. UDP <=> dUDP. Reaction R02018 (K1718_14180), as in step 7 of reaction sequence 66.
2. dUDP <=> dUTP. Reaction R02331 (ndk), as in step 8 of reaction sequence 66.
3. dUTP <=> dUMP. dUTP + H2O <=> dUMP + Diphosphate (R02100, EC 3.6.1.23). Catalysed by dUTP diphosphatase: dut (K1718_01680).
4. dUMP <=> dTMP. dUMP + 5,10-Methylenetetrahydrofolate <=> Dihydrofolate + dTMP (R02101, EC 2.1.1.45). Catalysed by thymidylate synthase: K1718_10010.
5. dTMP <=> dTDP. ATP + dTMP <=> ADP + dTDP (R02094, EC 2.7.4.9). Catalysed by dTMP kinase: tmk (K1718_15030).
6. dTDP <=> dTTP. ATP + dTDP <=> ADP + dTTP (R02093, EC 2.7.4.6). Catalysed by nucleoside-diphosphate kinase: ndk.

Reaction sequence 75 (genes listed for only part of it)
1. D-Erythrose 4-phosphate <=> 4-Phospho-D-erythronate. Reaction R01825. No gene is listed for this step.
2. 4-Phospho-D-erythronate <=> 2-Oxo-3-hydroxy-4-phosphobutanoate. Reaction R04210. No gene is listed for this step.
3. 2-Oxo-3-hydroxy-4-phosphobutanoate <=> O-Phospho-4-hydroxy-L-threonine. O-Phospho-4-hydroxy-L-threonine + 2-Oxoglutarate <=> 2-Oxo-3-hydroxy-4-phosphobutanoate + L-Glutamate (R05085, EC 2.6.1.52). Catalysed by phosphoserine aminotransferase: K1718_05305.
4. O-Phospho-4-hydroxy-L-threonine <=> 2-Amino-3-oxo-4-phosphonooxybutyrate. O-Phospho-4-hydroxy-L-threonine + NAD+ <=> 2-Amino-3-oxo-4-phosphonooxybutyrate + NADH + H+ (R05681, EC 1.1.1.262). Catalysed by 4-hydroxythreonine-4-phosphate dehydrogenase: pdxA (K1718_17890).
5. 2-Amino-3-oxo-4-phosphonooxybutyrate <=> 3-Amino-2-oxopropyl phosphate. 2-Amino-3-oxo-4-phosphonooxybutyrate <=> 3-Amino-2-oxopropyl phosphate + CO2 (R07406, EC 1.1.1.262). Catalysed by 4-hydroxythreonine-4-phosphate dehydrogenase: pdxA.
6. 3-Amino-2-oxopropyl phosphate <=> Pyridoxine phosphate. 3-Amino-2-oxopropyl phosphate + 1-Deoxy-D-xylulose 5-phosphate <=> Pyridoxine phosphate + Orthophosphate + 2 H2O (R05838, EC 2.6.99.2). Catalysed by pyridoxine 5-phosphate synthase: K1718_10285.
7. Pyridoxine phosphate <=> Pyridoxal phosphate. Pyridoxine phosphate + Oxygen <=> Hydrogen peroxide + Pyridoxal phosphate (R00278, EC 1.4.3.5). Catalysed by pyridoxamine 5'-phosphate oxidase: K1718_06365, pdxH (K1718_21800).

Reaction sequence 76 (genes listed for only part of it)
1. Betaine <=> N,N-Dimethylglycine. Reaction R13016. No gene is listed for this step.
2. N,N-Dimethylglycine <=> Sarcosine. N,N-Dimethylglycine + Tetrahydrofolate + Electron-transferring flavoprotein <=> Sarcosine + 5,10-Methylenetetrahydrofolate + Reduced electron-transferring flavoprotein (R01565, EC 1.5.8.4). Catalysed by dimethylglycine dehydrogenase: K1718_05600, K1718_06470, K1718_13125, K1718_21220.
3. Sarcosine <=> Glycine. Sarcosine + H2O + Oxygen <=> Glycine + Formaldehyde + Hydrogen peroxide (R00610, EC 1.5.3.1). Catalysed by sarcosine oxidase, subunit alpha: K1718_16820; sarcosine oxidase, subunit beta: K1718_16810; sarcosine oxidase, subunit delta: K1718_16815; sarcosine oxidase, subunit gamma: K1718_16825. Alternatively: Sarcosine + Tetrahydrofolate + Oxygen <=> Glycine + 5,10-Methylenetetrahydrofolate + Hydrogen peroxide (R12967, EC 1.5.3.24). Catalysed by sarcosine oxidase, subunit alpha: K1718_16820; sarcosine oxidase, subunit beta: K1718_16810; sarcosine oxidase, subunit delta: K1718_16815; sarcosine oxidase, subunit gamma: K1718_16825.
4. Glycine <=> L-Serine. Reaction R00945 (K1718_18765, K1718_21355), as in step 1 of reaction sequence 27.
5. L-Serine <=> Pyruvate. L-Serine <=> Pyruvate + Ammonia (R00220, EC 4.3.1.17, 4.3.1.19). Catalysed by L-serine dehydratase: K1718_23690; threonine dehydratase: K1718_10865, K1718_18810, K1718_23215.

Reaction sequence 77 (genes listed for only part of it)
1. L-Tryptophan <=> L-Formylkynurenine. L-Tryptophan + Oxygen <=> L-Formylkynurenine (R00678, EC 1.13.11.11). Catalysed by tryptophan 2,3-dioxygenase: kynA (K1718_06860).
2. L-Formylkynurenine <=> L-Kynurenine. Reaction R01959. No gene is listed for this step.
3. L-Kynurenine <=> 3-Hydroxy-L-kynurenine. Reaction R01960. No gene is listed for this step.
4. 3-Hydroxy-L-kynurenine <=> 3-Hydroxyanthranilate. 3-Hydroxy-L-kynurenine + H2O <=> 3-Hydroxyanthranilate + L-Alanine (R02668, EC 3.7.1.3). Catalysed by kynureninase: kynU (K1718_06865).
5. 3-Hydroxyanthranilate <=> 2-Amino-3-carboxymuconate semialdehyde. Reaction R02665. No gene is listed for this step.
6. 2-Amino-3-carboxymuconate semialdehyde <=> Quinolinate. Quinolinate + H2O <=> 2-Amino-3-carboxymuconate semialdehyde (R04293). Non-enzymatic.
7. Quinolinate <=> Nicotinate D-ribonucleotide. Reaction R03348 (nadC), as in step 3 of reaction sequence 20.
8. Nicotinate D-ribonucleotide <=> Deamino-NAD+. Reaction R03005 (K1718_25380, K1718_18370), as in step 4 of reaction sequence 20.
9. Deamino-NAD+ <=> NAD+. Reaction R00189 (K1718_18215), as in step 5 of reaction sequence 20.

Reaction sequence 78 (genes listed for only part of it)
1. L-Tyrosine <=> 3-(4-Hydroxyphenyl)pyruvate. L-Tyrosine + 2-Oxoglutarate <=> 3-(4-Hydroxyphenyl)pyruvate + L-Glutamate (R00734, EC 2.6.1.1, 2.6.1.9). Catalysed by aspartate aminotransferase: K1718_09105; histidinol-phosphate aminotransferase: hisC.
2. 3-(4-Hydroxyphenyl)pyruvate <=> Homogentisate. 3-(4-Hydroxyphenyl)pyruvate + Oxygen <=> Homogentisate + CO2 (R02521, EC 1.13.11.27). Catalysed by 4-hydroxyphenylpyruvate dioxygenase: hppD (K1718_01635).
3. Homogentisate <=> 4-Maleylacetoacetate. Homogentisate + Oxygen <=> 4-Maleylacetoacetate (R02519, EC 1.13.11.5). Catalysed by homogentisate 1,2-dioxygenase: hmgA (K1718_20405).
4. 4-Maleylacetoacetate <=> 4-Fumarylacetoacetate. Reaction R03181. No gene is listed for this step.
5. 4-Fumarylacetoacetate <=> Acetoacetate + Fumarate. Acetoacetate + Fumarate <=> 4-Fumarylacetoacetate + H2O (R01364, EC 3.7.1.2). Catalysed by fumarylacetoacetate (FAA) hydrolase: K1718_20395.

Reaction sequence 79 (genes listed for only part of it)
1. L-Valine <=> 3-Methyl-2-oxobutanoic acid. Reaction R01214 (K1718_08725, K1718_12375), as in step 5 of reaction sequence 3.
2. 3-Methyl-2-oxobutanoic acid <=> 2-Dehydropantoate. 5,10-Methylenetetrahydrofolate + 3-Methyl-2-oxobutanoic acid + H2O <=> Tetrahydrofolate + 2-Dehydropantoate (R01226, EC 2.1.2.11). Catalysed by 3-methyl-2-oxobutanoate hydroxymethyltransferase: panB (K1718_25890).
3. 2-Dehydropantoate <=> (R)-Pantoate. Reaction R02472. No gene is listed for this step.
4. New starting compound: L-Aspartate <=> beta-Alanine. L-Aspartate <=> beta-Alanine + CO2 (R00489, EC 4.1.1.15). Catalysed by glutamate decarboxylase: K1718_02295.
5. (R)-Pantoate + beta-Alanine <=> Pantothenate. ATP + (R)-Pantoate + beta-Alanine <=> AMP + Diphosphate + Pantothenate (R02473, EC 6.3.2.1). Catalysed by pantoate--beta-alanine ligase: panC (K1718_25895).

Reaction sequence 80
1. Sulfate <=> Adenylyl sulfate. ATP + Sulfate <=> Diphosphate + Adenylyl sulfate (R00529, EC 2.7.7.4). Catalysed by bifunctional enzyme CysN/CysC: cysN (K1718_20210); sulfate adenylyltransferase subunit 2: cysD (K1718_20215).
2. Adenylyl sulfate <=> 3'-Phosphoadenylyl sulfate. ATP + Adenylyl sulfate <=> ADP + 3'-Phosphoadenylyl sulfate (R00509, EC 2.7.1.25). Catalysed by bifunctional enzyme CysN/CysC: cysN.
3. 3'-Phosphoadenylyl sulfate <=> Sulfite. Thioredoxin + 3'-Phosphoadenylyl sulfate <=> Thioredoxin disulfide + Sulfite + Adenosine 3',5'-bisphosphate (R02021, EC 1.8.4.8). Catalysed by phosphoadenosine phosphosulfate reductase: K1718_23495.
4. Sulfite <=> Hydrogen sulfide. Hydrogen sulfide + 3 NADP+ + 3 H2O <=> Sulfite + 3 NADPH + 3 H+ (R00858, EC 1.8.1.2). Catalysed by sulfite reductase (NADPH) hemoprotein beta-component: K1718_23500.

Reaction sequence 81 (genes listed for only part of it)
1. Xanthine <=> Urate. Reaction R02103 (xdhA, xdhB), as in step 7 of reaction sequence 15.
2. Urate <=> 5-Hydroxyisourate. Urate + NADH + H+ + Oxygen <=> 5-Hydroxyisourate + NAD+ + H2O (R09514, EC 1.14.13.113). Catalysed by FAD-dependent urate hydroxylase: K1718_07860.
3. 5-Hydroxyisourate <=> 5-Hydroxy-2-oxo-4-ureido-2,5-dihydro-1H-imidazole-5-carboxylate. 5-Hydroxyisourate + H2O <=> 5-Hydroxy-2-oxo-4-ureido-2,5-dihydro-1H-imidazole-5-carboxylate (R06601, EC 3.5.2.17). Catalysed by 5-hydroxyisourate hydrolase: uraH (K1718_15300).
4. 5-Hydroxy-2-oxo-4-ureido-2,5-dihydro-1H-imidazole-5-carboxylate <=> (S)-Allantoin. Reaction R06604. No gene is listed for this step.
5. (S)-Allantoin <=> Allantoate. (S)-Allantoin + H2O <=> Allantoate (R02425, EC 3.5.2.5). Catalysed by allantoinase: puuE (K1718_04535).
6. Allantoate <=> Urea. Reaction R02422. No gene is listed for this step.

Reaction sequence 82 (genes listed for only part of it)
1. D-Galacturonate <=> D-Tagaturonate (R01983, EC 5.3.1.12). Catalysed by glucuronate isomerase: uxaC.
2. D-Tagaturonate <=> D-Altronate. D-Altronate + NAD+ <=> D-Tagaturonate + NADH + H+ (R02555, EC 1.1.1.58). Catalysed by tagaturonate reductase: K1718_07140.
3. D-Altronate <=> 2-Dehydro-3-deoxy-D-gluconate. Reaction R01540. No gene is listed for this step.
4. 2-Dehydro-3-deoxy-D-gluconate <=> 2-Dehydro-3-deoxy-6-phospho-D-gluconate. Reaction R01541 (K1718_03225, K1718_05725, K1718_25215), as in step 4 of reaction sequence 18.
5. 2-Dehydro-3-deoxy-6-phospho-D-gluconate <=> Pyruvate + D-Glyceraldehyde 3-phosphate. Reaction R05605 (eda), as in step 5 of reaction sequence 18.

Reaction sequence 83
1. Chorismate <=> Prephenate (R01715, EC 5.4.99.5). Catalysed by chorismate mutase: K1718_02360.
2. Prephenate <=> Phenylpyruvate. Prephenate <=> Phenylpyruvate + H2O + CO2 (R01373, EC 4.2.1.51). Catalysed by prephenate dehydratase: K1718_26880.
3. Phenylpyruvate <=> L-Phenylalanine. L-Phenylalanine + 2-Oxoglutarate <=> Phenylpyruvate + L-Glutamate (R00694, EC 2.6.1.1, 2.6.1.9). Catalysed by aspartate aminotransferase: K1718_09105; histidinol-phosphate aminotransferase: hisC.

Reaction sequence 84 (genes listed for only part of it)
1. D-Ribulose 5-phosphate <=> D-Arabinose 5-phosphate. D-Arabinose 5-phosphate <=> D-Ribulose 5-phosphate (R01530, EC 5.3.1.13). Catalysed by arabinose-5-phosphate isomerase: K1718_04835.
2. D-Arabinose 5-phosphate <=> 3-Deoxy-D-manno-octulosonate 8-phosphate. 3-Deoxy-D-manno-octulosonate 8-phosphate + Orthophosphate <=> Phosphoenolpyruvate + D-Arabinose 5-phosphate + H2O (R03254, EC 2.5.1.55). Catalysed by 2-dehydro-3-deoxyphosphooctonate aldolase (KDO 8-P synthase): kdsA (K1718_15385).
3. 3-Deoxy-D-manno-octulosonate 8-phosphate <=> 3-Deoxy-D-manno-octulosonate. Reaction R03350. No gene is listed for this step.
4. 3-Deoxy-D-manno-octulosonate <=> CMP-3-deoxy-D-manno-octulosonate. CTP + 3-Deoxy-D-manno-octulosonate <=> Diphosphate + CMP-3-deoxy-D-manno-octulosonate (R03351, EC 2.7.7.38). Catalysed by 3-deoxy-manno-octulosonate cytidylyltransferase (CMP-KDO synthetase): K1718_26875.

Reaction sequence 85 (genes listed for only part of it)
1. Pyruvate <=> (R)-2-Methylmalate. Reaction R07399. No gene is listed for this step.
2. (R)-2-Methylmalate <=> 2-Methylmaleate. (R)-2-Methylmalate <=> 2-Methylmaleate + H2O (R03896, EC 4.2.1.35). Catalysed by 3-isopropylmalate/(R)-2-methylmalate dehydratase large subunit: leuC; 3-isopropylmalate/(R)-2-methylmalate dehydratase small subunit: leuD.
3. 2-Methylmaleate <=> D-erythro-3-Methylmalate. 2-Methylmaleate + H2O <=> D-erythro-3-Methylmalate (R03898, EC 4.2.1.35). Catalysed by 3-isopropylmalate/(R)-2-methylmalate dehydratase large subunit: leuC; 3-isopropylmalate/(R)-2-methylmalate dehydratase small subunit: leuD.
4. D-erythro-3-Methylmalate <=> 2-Oxobutanoate. 2-Oxobutanoate + CO2 + NADH + H+ <=> D-erythro-3-Methylmalate + NAD+ (R00994, EC 1.1.1.85). Catalysed by 3-isopropylmalate dehydrogenase: leuB, K1718_07305, K1718_20770.

Reaction sequence 86 (genes listed for only part of it)
1. Hydroxyproline <=> cis-4-Hydroxy-D-proline (R03296, EC 5.1.1.8). Catalysed by 4-hydroxyproline epimerase: K1718_27205.
2. cis-4-Hydroxy-D-proline <=> 1-Pyrroline-4-hydroxy-2-carboxylate. Reaction R11428. No gene is listed for this step.
3. 1-Pyrroline-4-hydroxy-2-carboxylate <=> 2,5-Dioxopentanoate. 1-Pyrroline-4-hydroxy-2-carboxylate + H2O <=> 2,5-Dioxopentanoate + Ammonia (R02280, EC 3.5.4.22). Catalysed by 1-pyrroline-4-hydroxy-2-carboxylate deaminase: K1718_27200.
4. 2,5-Dioxopentanoate <=> 2-Oxoglutarate. 2,5-Dioxopentanoate + NADP+ + H2O <=> 2-Oxoglutarate + NADPH + H+ (R00264, EC 1.2.1.26, 1.2.1.3). Catalysed by aldehyde dehydrogenase (NAD+): K1718_11675, K1718_19265, K1718_21895; 2,5-dioxopentanoate dehydrogenase: K1718_20805, K1718_24135.

Reaction sequence 87 (genes listed for only part of it)
1. Glycine + NAD+ <=> ADP-5-ethyl-4-methylthiazole-2-carboxylate. Reaction R12026. No gene is listed for this step.
2. ADP-5-ethyl-4-methylthiazole-2-carboxylate <=> 2-(2-Carboxy-4-methylthiazol-5-yl)ethyl phosphate. Reaction R10711. No gene is listed for this step.
3. New starting compound: Aminoimidazole ribotide <=> 4-Amino-2-methyl-5-(phosphooxymethyl)pyrimidine. Reaction R03472. No gene is listed for this step.
4. 4-Amino-2-methyl-5-(phosphooxymethyl)pyrimidine <=> 4-Amino-5-hydroxymethyl-2-methylpyrimidine diphosphate. Reaction R04509 (thiD), as in step 3 of reaction sequence 35.
5. 4-Amino-5-hydroxymethyl-2-methylpyrimidine diphosphate + 2-(2-Carboxy-4-methylthiazol-5-yl)ethyl phosphate <=> Thiamin monophosphate. 4-Amino-5-hydroxymethyl-2-methylpyrimidine diphosphate + 2-(2-Carboxy-4-methylthiazol-5-yl)ethyl phosphate <=> Thiamin monophosphate + Diphosphate + CO2 (R10712, EC 2.5.1.3). Catalysed by thiamine-phosphate pyrophosphorylase: K1718_05145, K1718_17380.
6. Thiamin monophosphate <=> Thiamin diphosphate. ATP + Thiamin monophosphate <=> ADP + Thiamin diphosphate (R00617, EC 2.7.4.16). Catalysed by thiamine-monophosphate kinase: thiL (K1718_18735).

Reaction sequence 88 (genes listed for only part of it)
1. 1,6-Anhydro-N-acetyl-beta-muramate <=> N-Acetylmuramic acid 6-phosphate. ATP + 1,6-Anhydro-N-acetyl-beta-muramate + H2O <=> ADP + N-Acetylmuramic acid 6-phosphate (R12755, EC 2.7.1.170). Catalysed by anhydro-N-acetylmuramic acid kinase: K1718_23720.
2. N-Acetylmuramic acid 6-phosphate <=> N-Acetylmuramate. Reaction R11785. No gene is listed for this step.
3. N-Acetylmuramate <=> N-Acetylmuramic acid alpha-1-phosphate. N-Acetylmuramate + ATP <=> N-Acetylmuramic acid alpha-1-phosphate + ADP (R11024, EC 2.7.1.221). Catalysed by N-acetylmuramate 1-kinase: tsaE (K1718_26435).
4. N-Acetylmuramic acid alpha-1-phosphate <=> UDP-N-acetylmuramate. N-Acetylmuramic acid alpha-1-phosphate + UTP <=> UDP-N-acetylmuramate + Diphosphate (R11025, EC 2.7.7.99). Catalysed by N-acetyl-alpha-D-muramate 1-phosphate uridylyltransferase: K1718_26430.

Reaction sequence 89 (genes listed for only part of it)
1. Dimethylallyl diphosphate + Isopentenyl diphosphate <=> Geranyl diphosphate. Dimethylallyl diphosphate + Isopentenyl diphosphate <=> Diphosphate + Geranyl diphosphate (R01658, EC 2.5.1.1). Catalysed by farnesyl diphosphate synthase: K1718_03065.
2. Geranyl diphosphate + Isopentenyl diphosphate <=> trans,trans-Farnesyl diphosphate. Geranyl diphosphate + Isopentenyl diphosphate <=> Diphosphate + trans,trans-Farnesyl diphosphate (R02003, EC 2.5.1.10). Catalysed by farnesyl diphosphate synthase: K1718_03065.
3. trans,trans-Farnesyl diphosphate + Isopentenyl diphosphate <=> Geranylgeranyl diphosphate. Reaction R02061. No gene is listed for this step.

Reaction sequence 90 (genes listed for only part of it)
1. L-Methionine <=> S-Adenosyl-L-methionine. Orthophosphate + Diphosphate + S-Adenosyl-L-methionine <=> ATP + L-Methionine + H2O (R00177, EC 2.5.1.6). Catalysed by S-adenosylmethionine synthetase: metK (K1718_26970).
2. S-Adenosyl-L-methionine <=> S-Adenosyl-L-homocysteine. Reaction R04858. No gene is listed for this step.
3. S-Adenosyl-L-homocysteine <=> L-Homocysteine. S-Adenosyl-L-homocysteine + H2O <=> Adenosine + L-Homocysteine (R00192, EC 3.13.2.1). Catalysed by adenosylhomocysteinase: ahcY (K1718_26445).
4. L-Serine + L-Homocysteine <=> L-Cystathionine. Reaction R01290. No gene is listed for this step.

Reaction sequence 91 (genes listed for only part of it)
1. D-Galactose <=> alpha-D-Galactose (R10619, EC 5.1.3.3). Catalysed by aldose 1-epimerase: K1718_00515, K1718_24475.
2. alpha-D-Galactose <=> alpha-D-Galactose 1-phosphate. Reaction R01092. No gene is listed for this step.
3. alpha-D-Galactose 1-phosphate + UDP-glucose <=> UDP-alpha-D-galactose + D-Glucose 1-phosphate. Reaction R00955. No gene is listed for this step.
4. UDP-alpha-D-galactose <=> UDP-glucose. UDP-glucose <=> UDP-alpha-D-galactose (R00291, EC 5.1.3.2). Catalysed by UDP-glucose 4-epimerase: galE (K1718_07540), galE (K1718_20205).

Reaction sequence 92 (genes listed for only part of it)
1. Catechol <=> cis,cis-Muconate. Reaction R00817. No gene is listed for this step.
2. cis,cis-Muconate <=> (S)-5-Oxo-2,5-dihydrofuran-2-acetate (R06989, EC 5.5.1.1). Catalysed by muconate cycloisomerase: K1718_11495.
3. (S)-5-Oxo-2,5-dihydrofuran-2-acetate <=> 2-Oxo-2,3-dihydrofuran-5-acetate. Reaction R06990. No gene is listed for this step.
4. 2-Oxo-2,3-dihydrofuran-5-acetate <=> 3-Oxoadipate. 2-Oxo-2,3-dihydrofuran-5-acetate + H2O <=> 3-Oxoadipate (R02991, EC 3.1.1.24). Catalysed by 3-oxoadipate enol-lactonase: pcaD (K1718_01245).

Reaction sequence 93
1. Starch <=> D-Glucose 1-phosphate. Starch + Orthophosphate <=> Amylose + D-Glucose 1-phosphate (R02111, EC 2.4.1.1). Catalysed by glycogen phosphorylase: K1718_06975; 4-alpha-glucanotransferase: malQ (K1718_07000).
2. D-Glucose 1-phosphate <=> D-Glucose 6-phosphate (R08639, EC 5.4.2.2). Catalysed by phosphoglucomutase: K1718_07005; phosphomannomutase / phosphoglucomutase: K1718_24480.

Reaction sequence 94 (genes listed for only part of it)
1. D-Glucose 1-phosphate <=> CDP-glucose. CTP + D-Glucose 1-phosphate <=> Diphosphate + CDP-glucose (R00956, EC 2.7.7.33). Catalysed by glucose-1-phosphate cytidylyltransferase: rfbF (K1718_00840).
2. CDP-glucose <=> CDP-4-dehydro-6-deoxy-D-glucose. CDP-glucose <=> CDP-4-dehydro-6-deoxy-D-glucose + H2O (R02426, EC 4.2.1.45). Catalysed by CDP-glucose 4,6-dehydratase: rfbG (K1718_00845).
3. CDP-4-dehydro-6-deoxy-D-glucose <=> CDP-4-dehydro-3,6-dideoxy-D-glucose. Reaction R03391 or R03392. No gene is listed for this step.
4. CDP-4-dehydro-3,6-dideoxy-D-glucose <=> CDP-abequose. Reaction R08711. No gene is listed for this step.

Reaction sequence 95 (genes listed for only part of it)
1. UDP-N-acetyl-alpha-D-glucosamine <=> UDP-N-acetyl-2-amino-2-deoxy-D-glucuronate. UDP-N-acetyl-alpha-D-glucosamine + 2 NAD+ + H2O <=> UDP-N-acetyl-2-amino-2-deoxy-D-glucuronate + 2 NADH + 2 H+ (R00421, EC 1.1.1.136). Catalysed by UDP-N-acetyl-D-glucosamine/UDP-N-acetyl-D-galactosamine dehydrogenase: K1718_15395.
2. UDP-N-acetyl-2-amino-2-deoxy-D-glucuronate <=> UDP-N-acetyl-D-galactosaminuronic acid. Reaction R08706. No gene is listed for this step.
3. From the substrate of step 1: UDP-N-acetyl-alpha-D-glucosamine <=> UDP-N-acetyl-D-galactosamine. Reaction R00418. No gene is listed for this step.
4. UDP-N-acetyl-D-galactosamine <=> UDP-N-acetyl-D-galactosaminuronic acid. UDP-N-acetyl-D-galactosamine + 2 NAD+ + H2O <=> UDP-N-acetyl-D-galactosaminuronic acid + 2 NADH + 2 H+ (R06894, EC 1.1.1.-). Catalysed by UDP-N-acetyl-D-glucosamine/UDP-N-acetyl-D-galactosamine dehydrogenase: K1718_15395.

Further reactions
- Very-long-chain 3-oxoacyl-[acyl-carrier protein] => Very-long-chain (3R)-3-hydroxyacyl-[acyl-carrier protein]. Very-long-chain (3R)-3-hydroxyacyl-[acyl-carrier protein] + NADP+ <=> Very-long-chain 3-oxoacyl-[acyl-carrier protein] + NADPH + H+ (R13263, EC 1.1.1.-). Catalysed by meromycolic acid 3-oxoacyl-[acyl-carrier protein] reductase: K1718_11430.
- Ultra-long-chain mono-unsaturated 3-oxo-fatty acyl-[acyl-carrier protein] <=> Ultra-long-chain mono-unsaturated (3R)-3-hydroxyacyl-[acyl-carrier protein]. Ultra-long-chain mono-unsaturated (3R)-3-hydroxyacyl-[acyl-carrier protein] + NADP+ <=> Ultra-long-chain mono-unsaturated 3-oxo-fatty acyl-[acyl-carrier protein] + NADPH + H+ (R13267, EC 1.1.1.-). Catalysed by meromycolic acid 3-oxoacyl-[acyl-carrier protein] reductase: K1718_11430.
- Ultra-long-chain di-unsaturated 3-oxo-fatty acyl-[acyl-carrier protein] <=> Ultra-long-chain di-unsaturated (3R)-3-hydroxyacyl-[acyl-carrier protein]. Ultra-long-chain di-unsaturated (3R)-3-hydroxyacyl-[acyl-carrier protein] + NADP+ <=> Ultra-long-chain di-unsaturated 3-oxo-fatty acyl-[acyl-carrier protein] + NADPH + H+ (R13271, EC 1.1.1.-). Catalysed by meromycolic acid 3-oxoacyl-[acyl-carrier protein] reductase: K1718_11430.
- 2-Hydroxymuconate <=> gamma-Oxalocrotonate (R03966, EC 5.3.2.6). Catalysed by 4-oxalocrotonate tautomerase: K1718_22625.
- 2-Hydroxy-2,4-pentadienoate <=> 4-Hydroxy-2-oxopentanoate. 2-Hydroxy-2,4-pentadienoate + H2O <=> 4-Hydroxy-2-oxopentanoate (R02601, EC 4.2.1.80). Catalysed by 2-oxopent-4-enoate/cis-2-oxohex-4-enoate hydratase: K1718_22490.
- 4-Hydroxy-2-oxopentanoate <=> Pyruvate + Acetaldehyde. Acetaldehyde + Pyruvate <=> 4-Hydroxy-2-oxopentanoate (R00750, EC 4.1.3.39). Catalysed by 4-hydroxy 2-oxovalerate aldolase: K1718_24915.
- 2-Hydroxy-5-methyl-cis,cis-muconate <=> 2-Oxo-5-methyl-cis-muconate (R05389, EC 5.3.2.6). Catalysed by 4-oxalocrotonate tautomerase: K1718_22625.
- 2-Hydroxy-cis-hex-2,4-dienoate <=> 4-Hydroxy-2-oxohexanoic acid. 2-Hydroxy-cis-hex-2,4-dienoate + H2O <=> 4-Hydroxy-2-oxohexanoic acid (R05864, EC 4.2.1.132). Catalysed by 2-oxopent-4-enoate/cis-2-oxohex-4-enoate hydratase: K1718_22490.
- Pyruvate <=> Oxaloacetate. ATP + Pyruvate + HCO3- <=> ADP + Orthophosphate + Oxaloacetate (R00344, EC 6.4.1.1). Catalysed by pyruvate carboxylase: pyc (K1718_03275).
- 2-Oxoglutarate <=> L-Glutamate. L-Glutamate + NADP+ + H2O <=> 2-Oxoglutarate + Ammonia + NADPH + H+ (R00248, EC 1.4.1.13). Catalysed by glutamate synthase (NADPH) large chain: gltB (K1718_04860); glutamate synthase (NADPH) small chain: K1718_04855.
- 5-Methylthio-D-ribose <=> S-Methyl-5-thio-D-ribose 1-phosphate. ATP + 5-Methylthio-D-ribose <=> ADP + S-Methyl-5-thio-D-ribose 1-phosphate (R04143, EC 2.7.1.100). Catalysed by 5-methylthioribose kinase: mtnK (K1718_07625).
- 5'-Methylthioadenosine <=> S-Methyl-5-thio-D-ribose 1-phosphate. 5'-Methylthioadenosine + Orthophosphate <=> Adenine + S-Methyl-5-thio-D-ribose 1-phosphate (R01402, EC 2.4.2.28). Catalysed by 5'-methylthioadenosine phosphorylase: K1718_08500; purine-nucleoside/S-methyl-5'-thioadenosine phosphorylase / adenosine deaminase: pgeF.
- S-Methyl-5-thio-D-ribose 1-phosphate <=> S-Methyl-5-thio-D-ribulose 1-phosphate (R04420, EC 5.3.1.23). Catalysed by methylthioribose-1-phosphate isomerase: mtnA (K1718_07630), mtnA (K1718_08365).
- Geranylgeranyl diphosphate <=> Prephytoene diphosphate. 2 Geranylgeranyl diphosphate <=> Diphosphate + Prephytoene diphosphate (R02065, EC 2.5.1.32). Catalysed by 15-cis-phytoene synthase: K1718_15710.
- Prephytoene diphosphate <=> 15-cis-Phytoene. Prephytoene diphosphate <=> Diphosphate + 15-cis-Phytoene (R04218, EC 2.5.1.32). Catalysed by 15-cis-phytoene synthase: K1718_15710.
- Phosphoenolpyruvate <=> Pyruvate. ATP + Pyruvate <=> ADP + Phosphoenolpyruvate (R00200, EC 2.7.1.40). Catalysed by pyruvate kinase: pyk (K1718_04940).
- (5S,6S)-6-Amino-5-hydroxycyclohexa-1,3-diene-1-carboxylate <=> (1R,6S)-6-Amino-5-oxocyclohex-2-ene-1-carboxylate (R09707, EC 5.3.3.17). Catalysed by trans-2,3-dihydro-3-hydroxyanthranilate isomerase: K1718_10150.
- 5-Oxopentanoate <=> Glutarate. 5-Oxopentanoate + NAD+ + H2O <=> Glutarate + NADH + H+ (R02401, EC 1.2.1.20). Catalysed by succinate-semialdehyde dehydrogenase / glutarate-semialdehyde dehydrogenase: K1718_07715, K1718_17020.
- Glutarate <=> Glutaryl-CoA. Glutarate + Succinyl-CoA <=> Glutaryl-CoA + Succinate (R13035, EC 2.8.3.-). Catalysed by glutaryl-CoA transferase: K1718_19860, K1718_25960.
- Glutaryl-CoA <=> Crotonoyl-CoA. Glutaryl-CoA + Electron-transferring flavoprotein <=> Crotonoyl-CoA + Reduced electron-transferring flavoprotein + CO2 (R02488, EC 1.3.8.6). Catalysed by glutaryl-CoA dehydrogenase: K1718_00885.
- L-Lysine <=> D-Lysine (R00460, EC 5.1.1.10). Catalysed by amino-acid racemase: K1718_11355.
- D-Lysine <=> 6-Amino-2-oxohexanoate (R13034). Catalysed by D-lysine oxidase: K1718_11870.
- L-Pipecolate <=> (S)-2,3,4,5-Tetrahydropyridine-2-carboxylate. (S)-2,3,4,5-Tetrahydropyridine-2-carboxylate <=> L-Pipecolate (R08414). Catalysed by L-pipecolate oxidase: K1718_16065.
- L-2-Aminoadipate 6-semialdehyde <=> L-2-Aminoadipate (R13037). Catalysed by L-aminoadipate-semialdehyde dehydrogenase: K1718_04520.
- 2-Phosphoglycolate <=> Glycolate. 2-Phosphoglycolate + H2O <=> Glycolate + Orthophosphate (R01334, EC 3.1.3.18). Catalysed by phosphoglycolate phosphatase: K1718_13730, K1718_13790, gph (K1718_18280).
- Glycolate + Oxygen <=> Glyoxylate + Hydrogen peroxide (R00475, EC 1.1.3.15). Catalysed by glycolate dehydrogenase FAD-linked subunit: K1718_23180; glycolate dehydrogenase FAD-binding subunit: glcE (K1718_23175); glycolate dehydrogenase iron-sulfur subunit: glcF (K1718_23160).
- Glyoxylate + L-Glutamate <=> 2-Oxoglutarate + Glycine. Glycine + 2-Oxoglutarate <=> Glyoxylate + L-Glutamate (R00372, EC 2.6.1.44). Catalysed by alanine-glyoxylate transaminase / serine-glyoxylate transaminase / serine-pyruvate transaminase: K1718_00895.
- Glyoxylate <=> Glycine. L-Alanine + Glyoxylate <=> Pyruvate + Glycine (R00369, EC 2.6.1.44). Catalysed by alanine-glyoxylate transaminase / serine-glyoxylate transaminase / serine-pyruvate transaminase: K1718_00895.
- D-Ribulose 1-phosphate <=> Glycerone phosphate. D-Ribulose 1-phosphate <=> Glycerone phosphate + Glycolaldehyde (R12696, EC 4.1.2.17). Catalysed by L-fuculose-phosphate aldolase: K1718_04435, K1718_07640.
- Demethylmenaquinol <=> Menaquinol. Demethylmenaquinol + S-Adenosyl-L-methionine <=> Menaquinol + S-Adenosyl-L-homocysteine (R09736, EC 2.1.1.163). Catalysed by demethylmenaquinone methyltransferase / 2-methoxy-6-polyprenyl-1,4-benzoquinol methylase: ubiE.
- 2-Polyprenyl-6-methoxyphenol <=> 2-Methoxy-6-all-trans-polyprenyl-1,4-benzoquinol. 2-Polyprenyl-6-methoxyphenol + Oxygen <=> 2-Methoxy-6-all-trans-polyprenyl-1,4-benzoquinol + H2O (R12658, EC 1.14.13.-). Catalysed by 2-octaprenyl-6-methoxyphenol hydroxylase: K1718_02495, K1718_15325.
- D-Xylulose <=> D-Xylulose 5-phosphate. ATP + D-Xylulose <=> ADP + D-Xylulose 5-phosphate (R01639, EC 2.7.1.17). Catalysed by xylulokinase: xylB (K1718_00965).
- trans-Cinnamate <=> cis-3-(3-Carboxyethenyl)-3,5-cyclohexadiene-1,2-diol. trans-Cinnamate + Oxygen + NADH + H+ <=> cis-3-(3-Carboxyethenyl)-3,5-cyclohexadiene-1,2-diol + NAD+ (R06783, EC 1.14.12.19). Catalysed by 3-phenylpropionate/trans-cinnamate dioxygenase ferredoxin reductase component: K1718_04190.

This pathway is Metabolic pathways - Roseibium porphyridii.
KEGG pathway rpop01100
